Cardiolipin Biosynthesis CL(16:0/22:5(4Z,7Z,10Z,13Z,16Z)/18:1(9Z)/16:0) (SMP0092832, PW093853)

Organism: Rattus norvegicus
Category: Metabolic

Summary
Cardiolipin (CL) is an important component of the inner mitochondrial membrane where it constitutes about 20% of the total lipid composition. It is essential for the optimal function of numerous enzymes that are involved in mitochondrial energy metabolism (Wikipedia). Cardiolipin biosynthesis occurs mainly in the mitochondria, but there also exists an alternative synthesis route for CDP-diacylglycerol that takes place in the endoplasmic reticulum. This second route may supplement this pathway. All membrane-localized enzymes are coloured dark green in the image. First, dihydroxyacetone phosphate (or glycerone phosphate) from glycolysis is used by the cytosolic enzyme glycerol-3-phosphate dehydrogenase [NAD(+)] to synthesize sn-glycerol 3-phosphate. Second, the mitochondrial outer membrane enzyme glycerol-3-phosphate acyltransferase esterifies an acyl-group to the sn-1 position of sn-glycerol 3-phosphate to form 1-acyl-sn-glycerol 3-phosphate (lysophosphatidic acid or LPA). Third, the enzyme 1-acyl-sn-glycerol-3-phosphate acyltransferase converts LPA into phosphatidic acid (PA or 1,2-diacyl-sn-glycerol 3-phosphate) by esterifying an acyl-group to the sn-2 position of the glycerol backbone. PA is then transferred to the inner mitochondrial membrane to continue cardiolipin synthesis. Fourth, magnesium-dependent phosphatidate cytidylyltransferase catalyzes the conversion of PA into CDP-diacylglycerol. Fifth, CDP-diacylglycerol--glycerol-3-phosphate 3-phosphatidyltransferase synthesizes phosphatidylglycerophosphate (PGP). Sixth, phosphatidylglycerophosphatase and protein-tyrosine phosphatase dephosphorylates PGP to form phosphatidylglycerol (PG). Last, cardiolipin synthase catalyzes the synthesis of cardiolipin by transferring a phosphatidyl group from a second CDP-diacylglycerol to PG. It requires a divalent metal cation cofactor.

Proteins
Phosphatidate cytidylyltransferase (Cds2, G3V8W2); Phosphatidylglycerophosphatase and protein-tyrosine phosphatase 1 (Ptpmt1, G3V7B6); CDP-diacylglycerol--glycerol-3-phosphate 3-phosphatidyltransferase (Pgs1, D4A5W8); Cardiolipin synthase (CMP-forming) (Crls1, Q5U2V5); Glycerol-3-phosphate dehydrogenase [NAD(+)] (Gpd1l, D3ZAP9); Glycerol-3-phosphate acyltransferase 2, mitochondrial (Gpat2, D3ZI76); 1-acylglycerol-3-phosphate O-acyltransferase 1

Metabolites
CDP-DG(16:0/22:5(4Z,7Z,10Z,13Z,16Z)); CDP-DG(18:1(9Z)/16:0); CL(16:0/22:5(4Z,7Z,10Z,13Z,16Z)/18:1(9Z)/16:0); Coenzyme A; Cytidine monophosphate; Cytidine triphosphate; Dihydroxyacetone phosphate; Glycerol 3-phosphate; Hydrogen Ion; LPA(16:0/0:0); NAD; NADH; Osbondoyl-CoA; PA(16:0/22:5(4Z,7Z,10Z,13Z,16Z)); PG(16:0/22:5(4Z,7Z,10Z,13Z,16Z)); PGP(16:0/22:5(4Z,7Z,10Z,13Z,16Z)); Palmityl-CoA; Phosphate; Pyrophosphate; Water

Reactions
1. NADH + Dihydroxyacetone phosphate + Hydrogen Ion => NAD + Glycerol 3-phosphate; catalysed by Glycerol-3-phosphate dehydrogenase [NAD(+)], cytoplasmic (Gpd1l)
2. Palmityl-CoA + Glycerol 3-phosphate => Coenzyme A + LPA(16:0/0:0); catalysed by Glycerol-3-phosphate acyltransferase 2, mitochondrial (Gpat2)
3. Osbondoyl-CoA + LPA(16:0/0:0) => Coenzyme A + PA(16:0/22:5(4Z,7Z,10Z,13Z,16Z)); catalysed by 1-acylglycerol-3-phosphate O-acyltransferase 1
4. Transport: PA(16:0/22:5(4Z,7Z,10Z,13Z,16Z)) [Mitochondrial Outer Membrane] => PA(16:0/22:5(4Z,7Z,10Z,13Z,16Z)) [Mitochondrial Inner Membrane]
5. PA(16:0/22:5(4Z,7Z,10Z,13Z,16Z)) + Cytidine triphosphate => CDP-DG(16:0/22:5(4Z,7Z,10Z,13Z,16Z)) + Pyrophosphate; catalysed by Phosphatidate cytidylyltransferase (Cds2); EC 2.7.7.41
6. CDP-DG(16:0/22:5(4Z,7Z,10Z,13Z,16Z)) + Glycerol 3-phosphate => Cytidine monophosphate + PGP(16:0/22:5(4Z,7Z,10Z,13Z,16Z)); catalysed by CDP-diacylglycerol--glycerol-3-phosphate 3-phosphatidyltransferase (Pgs1); EC 2.7.8.5
7. Water + PGP(16:0/22:5(4Z,7Z,10Z,13Z,16Z)) => PG(16:0/22:5(4Z,7Z,10Z,13Z,16Z)) + Phosphate; catalysed by Phosphatidylglycerophosphatase and protein-tyrosine phosphatase 1 (Ptpmt1)
8. CDP-DG(18:1(9Z)/16:0) + PG(16:0/22:5(4Z,7Z,10Z,13Z,16Z)) => Cytidine monophosphate + CL(16:0/22:5(4Z,7Z,10Z,13Z,16Z)/18:1(9Z)/16:0); catalysed by Cardiolipin synthase (CMP-forming) (Crls1)

Linked pathways
Glycolysis via Dihydroxyacetone phosphate